filtered-Reactions.tbl (DriesClose/Validation-PaRMMoSaHN): coumarin biosynthesis (via 2-coumarate)
Organism: an organism or community that the file does not name
15 reactions and 7 genes.

1. cellobiose glucohydrolase (rxn00020_c0), EC 3.2.1.21
   H2O + CELB -> 2 beta-D-Glucose  (cytosol)
   Genes: MAHDIM_01490 or MAHDIM_02715 or MAHDIM_04840 or MAHDIM_07670 or MAHDIM_07930 or MAHDIM_08090 or MAHDIM_09415

2. cellobiose glucohydrolase (rxn00222_c0), EC 3.2.1.21
   H2O + CELB -> 2 D-Glucose  (cytosol)
   Genes: MAHDIM_01490 or MAHDIM_02715 or MAHDIM_04840 or MAHDIM_07670 or MAHDIM_07930 or MAHDIM_08090 or MAHDIM_09415

3. beta-glucosidase (methyl-alpha-D-glucoside) (rxn09978_c0), EC 3.2.1.21
   H2O + alpha-Methyl-D-glucoside <-> D-Glucose + Methanol  (cytosol)
   Genes: MAHDIM_01490 or MAHDIM_02715 or MAHDIM_04840 or MAHDIM_07670 or MAHDIM_07930 or MAHDIM_08090 or MAHDIM_09415

4. beta-glucosidase (rxn09979_c0), EC 3.2.1.21
   H2O + beta-Methylglucoside <-> D-Glucose + Methanol  (cytosol)
   Genes: MAHDIM_01490 or MAHDIM_02715 or MAHDIM_04840 or MAHDIM_07670 or MAHDIM_07930 or MAHDIM_08090 or MAHDIM_09415

5. beta-D-Glucosyl-2-coumarinate glucohydrolase (rxn03402_c0), EC 3.2.1.21
   H2O + beta-D-Glucosyl-2-coumarinate -> D-Glucose + 2-Coumarinate  (cytosol)
   Genes: MAHDIM_01490 or MAHDIM_02715 or MAHDIM_04840 or MAHDIM_07670 or MAHDIM_07930 or MAHDIM_08090 or MAHDIM_09415

6. D-Glucoside glucohydrolase (rxn06403_c0), EC 3.2.1.21
   H2O + D-Glucoside -> D-Glucose + ROH  (cytosol)
   Genes: MAHDIM_01490 or MAHDIM_02715 or MAHDIM_04840 or MAHDIM_07670 or MAHDIM_07930 or MAHDIM_08090 or MAHDIM_09415

7. Cyanoglycoside glucohydrolase (rxn06823_c0), EC 3.2.1.21
   H2O + Cyanoglycoside -> D-Glucose + Cyanohydrin  (cytosol)
   Genes: MAHDIM_01490 or MAHDIM_02715 or MAHDIM_04840 or MAHDIM_07670 or MAHDIM_07930 or MAHDIM_08090 or MAHDIM_09415

8. cellobiose glucohydrolase (rxn15007_c0), EC 3.2.1.21
   H2O + beta-Cellobiose -> 2 beta-D-Glucose  (cytosol)
   Genes: MAHDIM_01490 or MAHDIM_02715 or MAHDIM_04840 or MAHDIM_07670 or MAHDIM_07930 or MAHDIM_08090 or MAHDIM_09415

9. cellobiose glucohydrolase (rxn15033_c0), EC 3.2.1.21
   H2O + alpha-Cellobiose -> 2 ALPHA-D-GLUCOSE  (cytosol)
   Genes: MAHDIM_01490 or MAHDIM_02715 or MAHDIM_04840 or MAHDIM_07670 or MAHDIM_07930 or MAHDIM_08090 or MAHDIM_09415

10. Cyanoglycoside glucohydrolase (rxn15501_c0), EC 3.2.1.21
   H2O + Cyanoglycoside -> beta-D-Glucose + Cyanohydrin  (cytosol)
   Genes: MAHDIM_01490 or MAHDIM_02715 or MAHDIM_04840 or MAHDIM_07670 or MAHDIM_07930 or MAHDIM_08090 or MAHDIM_09415

11. Cyanoglycoside glucohydrolase (rxn15502_c0), EC 3.2.1.21
   H2O + Cyanoglycoside -> Cyanohydrin + ALPHA-D-GLUCOSE  (cytosol)
   Genes: MAHDIM_01490 or MAHDIM_02715 or MAHDIM_04840 or MAHDIM_07670 or MAHDIM_07930 or MAHDIM_08090 or MAHDIM_09415

12. beta-D-Glucosyl-2-coumarinate glucohydrolase (rxn15505_c0), EC 3.2.1.21
   H2O + beta-D-Glucosyl-2-coumarinate -> beta-D-Glucose + 2-Coumarinate  (cytosol)
   Genes: MAHDIM_01490 or MAHDIM_02715 or MAHDIM_04840 or MAHDIM_07670 or MAHDIM_07930 or MAHDIM_08090 or MAHDIM_09415

13. beta-D-Glucosyl-2-coumarinate glucohydrolase (rxn15506_c0), EC 3.2.1.21
   H2O + beta-D-Glucosyl-2-coumarinate -> 2-Coumarinate + ALPHA-D-GLUCOSE  (cytosol)
   Genes: MAHDIM_01490 or MAHDIM_02715 or MAHDIM_04840 or MAHDIM_07670 or MAHDIM_07930 or MAHDIM_08090 or MAHDIM_09415

14. 1,4-beta-D-Glucan glucohydrolase (rxn15575_c0), EC 3.2.1.21
   H2O + Cellulose -> beta-D-Glucose  (cytosol)
   Genes: MAHDIM_01490 or MAHDIM_02715 or MAHDIM_04840 or MAHDIM_07670 or MAHDIM_07930 or MAHDIM_08090 or MAHDIM_09415

15. Extracellular cellulose degradation (rxn90112_c0), EC 3.2.1.21
   499 H2O + Cellulose-e0 -> 500 D-Glucose  (extracellular space)
   Genes: MAHDIM_01490 or MAHDIM_02715 or MAHDIM_04840 or MAHDIM_07670 or MAHDIM_07930 or MAHDIM_08090 or MAHDIM_09415